Thiamine metabolism in Staphylococcus aureus subsp aureus CIG547
Subsystem of AGORA2 Staphylococcus aureus subsp aureus CIG547, a genome-scale metabolic model of Staphylococcus aureus subsp aureus CIG547, version 2.01. It holds 9 reactions and 9 genes.

reaction | equation | compartment | EC | gene rule | PMID
tRNA uracil 4-sulfurtransferase | Adenylyl-[ThiS protein] + S-sulfanylcysteine-[IscS protein] + NADPH <=> AMP + HS-[IscS protein] + NADP+ + Thiocarboxy-[ThiS protein] | cytosol | - | 931442.3.2337_21.peg | -
thiazole phosphate synthesis | ATP + L-cysteine + 1-deoxy-D-xylulose 5-phosphate + L-tyrosine => 4-Hydroxy-benzyl alcohol + 4-Methyl-5-(2-phosphoethyl)-thiazole + L-alanine + AMP + CO2 + H2O + H+ + Diphosphate | cytosol | - | unknown gene and DH50_RS15155 and unknown genes | -
thiamine-phosphate diphosphorylase | 2-Methyl-4-amino-5-hydroxymethylpyrimidine diphosphate + 4-Methyl-5-(2-phosphoethyl)-thiazole + H+ => Diphosphate + Thiamin monophosphate | cytosol | 2.5.1.3 | DH50_RS17330 | -
Thiamine-phosphate diphosphorylase | 2-Methyl-4-amino-5-hydroxymethylpyrimidine diphosphate + 4-Methyl-5-[2-(phosphonooxy)ethyl]-1,3-thiazole-2-carboxylate + 2 H+ <=> CO2 + Diphosphate + Thiamin monophosphate | cytosol | - | 931442.3.2634_5.peg | -
Thiamin Pyrophosphokinase (Ec 2.7.6.2) | ATP + Thiamin => AMP + H+ + Thiamine diphosphate | cytosol | 2.7.6.2 | DH50_RS13195 | -
thiaminase | H2O + Thiamin => 4-Amino-5-hydroxymethyl-2-methylpyrimidine + 4-Methyl-5-(2-hydroxyethyl)-thiazole + H+ | cytosol | 3.5.99.2 | DH50_RS17345 | -
hydroxymethylpyrimidine kinase (ATP) | 4-Amino-5-hydroxymethyl-2-methylpyrimidine + ATP => 4-Amino-2-methyl-5-phosphomethylpyrimidine + ADP + H+ | cytosol | 2.7.1.49 | DH50_RS17340 | -
phosphomethylpyrimidine kinase | 4-Amino-2-methyl-5-phosphomethylpyrimidine + ATP => 2-Methyl-4-amino-5-hydroxymethylpyrimidine diphosphate + ADP | cytosol | 2.7.4.7 | 931442.3.2636_18.peg | -
hydroxyethylthiazole kinase | 4-Methyl-5-(2-hydroxyethyl)-thiazole + ATP => 4-Methyl-5-(2-phosphoethyl)-thiazole + ADP + H+ | cytosol | 2.7.1.50 | DH50_RS17335 | -

Genes: DH50_RS17335, DH50_RS17340, 931442.3.2636_18.peg, 931442.3.2337_21.peg, DH50_RS15155, DH50_RS13195, DH50_RS17345, DH50_RS17330, 931442.3.2634_5.peg